1307427.5 (emmamglass/PATHGENN): beta-Alanine metabolism
Organism: Fusobacterium vincentii ChDC F8
3 reactions and 3 genes.
The model file names no subsystems; reactions are grouped by the subsystem or pathway that their identifiers have in BiGG, VMH, KEGG or MetaCyc, so a group may be only a fragment of its pathway.
Gene identifiers with a prefix, such as sme:SMa0151, appear to be sequence matches in KEGG and can belong to other species.

- Malonyl-CoA + H+ → CO2 + Acetyl-CoA in the cytosol. Malonyl-CoA Decarboxylase (EC 4.1.1.9), encoded by sme:SMa0151.
- 3-Aminopropanal + H2O + NAD ⇌ beta-Alanine + NADH + 2 H+ in the cytosol. 3-aminopropanal:NAD+ oxidoreductase (EC 1.2.1.-, 1.2.1.19, 1.2.1.3), encoded by fnt:HMPREF0405_01251.
- Acrylyl-CoA + FADH2 → FAD + Propionyl-CoA in the cytosol. Propanoyl-Coa:(Acceptor) 2,3-Oxidoreductase (EC 1.3.99.3), encoded by psyt:DSAG12_01122.